Pathway: Metabolic pathways - Myxococcus fulvus (part 2 of 8)
KEGG pathway mfb01100
Organism: Myxococcus fulvus (Prokaryotes > Bacteria > Myxococcota > Myxococcus)
Projected from a reference pathway through KEGG orthologs, so not all of it need apply to this organism.

[Deoxyribonucleotide biosynthesis, ADP/GDP/CDP/UDP => dATP/dGTP/dCTP/dUTP (module M00053, complete in this genome)]
3) New starting compound: GDP <=> dGDP. dGDP + Thioredoxin disulfide + H2O <=> GDP + Thioredoxin (R02019, EC 1.17.4.1). Catalysed by ribonucleoside-diphosphate reductase alpha chain: MFUL124B02_18390, MFUL124B02_18395, MFUL124B02_30265; ribonucleoside-diphosphate reductase beta chain: MFUL124B02_30270.
4) dGDP <=> dGTP. ATP + dGDP <=> ADP + dGTP (R01857, EC 2.7.4.6). Catalysed by nucleoside-diphosphate kinase: MFUL124B02_23685.
5) New starting compound: CDP <=> dCDP. dCDP + Thioredoxin disulfide + H2O <=> Thioredoxin + CDP (R02024, EC 1.17.4.1). Catalysed by ribonucleoside-diphosphate reductase alpha chain: MFUL124B02_18390, MFUL124B02_18395, MFUL124B02_30265; ribonucleoside-diphosphate reductase beta chain: MFUL124B02_30270.
6) dCDP <=> dCTP. ATP + dCDP <=> ADP + dCTP (R02326, EC 2.7.4.6). Catalysed by nucleoside-diphosphate kinase: MFUL124B02_23685.
7) New starting compound: UDP <=> dUDP. dUDP + Thioredoxin disulfide + H2O <=> Thioredoxin + UDP (R02018, EC 1.17.4.1). Catalysed by ribonucleoside-diphosphate reductase alpha chain: MFUL124B02_18390, MFUL124B02_18395, MFUL124B02_30265; ribonucleoside-diphosphate reductase beta chain: MFUL124B02_30270.
8) dUDP <=> dUTP. ATP + dUDP <=> ADP + dUTP (R02331, EC 2.7.4.6). Catalysed by nucleoside-diphosphate kinase: MFUL124B02_23685.

[PreQ1 biosynthesis, GTP => 7-Aminomethyl-7-deazaguanine (module M00988, complete in this genome)]
1) GTP <=> Formamidopyrimidine nucleoside triphosphate. GTP + H2O <=> Formamidopyrimidine nucleoside triphosphate (R00428, EC 3.5.4.16). Catalysed by GTP cyclohydrolase IA: MFUL124B02_18495.
2) Formamidopyrimidine nucleoside triphosphate <=> 2,5-Diaminopyrimidine nucleoside triphosphate. Formamidopyrimidine nucleoside triphosphate + H2O <=> 2,5-Diaminopyrimidine nucleoside triphosphate + Formate (R05046, EC 3.5.4.16). Catalysed by GTP cyclohydrolase IA: MFUL124B02_18495.
3) 2,5-Diaminopyrimidine nucleoside triphosphate <=> 2,5-Diamino-6-(5'-triphosphoryl-3',4'-trihydroxy-2'-oxopentyl)-amino-4-oxopyrimidine (R05048, EC 3.5.4.16). Catalysed by GTP cyclohydrolase IA: MFUL124B02_18495.
4) 2,5-Diamino-6-(5'-triphosphoryl-3',4'-trihydroxy-2'-oxopentyl)-amino-4-oxopyrimidine <=> 7,8-Dihydroneopterin 3'-triphosphate. 7,8-Dihydroneopterin 3'-triphosphate + H2O <=> 2,5-Diamino-6-(5'-triphosphoryl-3',4'-trihydroxy-2'-oxopentyl)-amino-4-oxopyrimidine (R04639, EC 3.5.4.16). Catalysed by GTP cyclohydrolase IA: MFUL124B02_18495.
5) 7,8-Dihydroneopterin 3'-triphosphate <=> 6-Carboxy-5,6,7,8-tetrahydropterin. 7,8-Dihydroneopterin 3'-triphosphate + H2O <=> 6-Carboxy-5,6,7,8-tetrahydropterin + Acetaldehyde + Triphosphate (R09959, EC 4.1.2.50). Catalysed by 6-pyruvoyltetrahydropterin/6-carboxytetrahydropterin synthase: MFUL124B02_30155.
6) 6-Carboxy-5,6,7,8-tetrahydropterin <=> 7-Carboxy-7-carbaguanine. 6-Carboxy-5,6,7,8-tetrahydropterin <=> 7-Carboxy-7-carbaguanine + Ammonia (R10002, EC 4.3.99.3). Catalysed by 7-carboxy-7-deazaguanine synthase: MFUL124B02_02845.
7) 7-Carboxy-7-carbaguanine <=> 7-Cyano-7-carbaguanine. 2 ATP + Ammonia + 7-Carboxy-7-carbaguanine <=> 2 AMP + 2 Diphosphate + 7-Cyano-7-carbaguanine (R09978, EC 6.3.4.20). Catalysed by 7-cyano-7-deazaguanine synthase: MFUL124B02_37090.
8) 7-Cyano-7-carbaguanine <=> 7-Aminomethyl-7-carbaguanine. 7-Aminomethyl-7-carbaguanine + 2 NADP+ <=> 7-Cyano-7-carbaguanine + 2 NADPH + 2 H+ (R07605, EC 1.7.1.13). Catalysed by 7-cyano-7-deazaguanine reductase: MFUL124B02_36605.

[Tryptophan metabolism, tryptophan => kynurenine => 2-aminomuconate (module M00038, complete in this genome)]
1) L-Tryptophan <=> L-Formylkynurenine. Reaction R00678 (MFUL124B02_04030, MFUL124B02_42805), as in step 1 of module M00912.
2) L-Formylkynurenine <=> L-Kynurenine. Reaction R01959 (MFUL124B02_32235), as in step 2 of module M00912.
3) L-Kynurenine <=> 3-Hydroxy-L-kynurenine. Reaction R01960 (MFUL124B02_05255), as in step 3 of module M00912.
4) 3-Hydroxy-L-kynurenine <=> 3-Hydroxyanthranilate. Reaction R02668 (MFUL124B02_05260), as in step 4 of module M00912.
5) 3-Hydroxyanthranilate <=> 2-Amino-3-carboxymuconate semialdehyde. Reaction R02665 (MFUL124B02_05270), as in step 5 of module M00912.
6) 2-Amino-3-carboxymuconate semialdehyde <=> 2-Aminomuconate semialdehyde. 2-Amino-3-carboxymuconate semialdehyde <=> 2-Aminomuconate semialdehyde + CO2 (R04323, EC 4.1.1.45). Catalysed by aminocarboxymuconate-semialdehyde decarboxylase: MFUL124B02_05265.
7) 2-Aminomuconate semialdehyde <=> 2-Aminomuconate. 2-Aminomuconate semialdehyde + NAD+ + H2O <=> 2-Aminomuconate + H+ + NADH (R03889, EC 1.2.1.32). Catalysed by aminomuconate-semialdehyde/2-hydroxymuconate-6-semialdehyde dehydrogenase: MFUL124B02_05280.

[C5 isoprenoid biosynthesis, mevalonate pathway (module M00095, complete in this genome)]
1) Acetyl-CoA <=> Acetoacetyl-CoA. Reaction R00238 (MFUL124B02_22295, MFUL124B02_27370, MFUL124B02_32390, MFUL124B02_30690, fadI), as in step 28 of module M00087.
2) Acetoacetyl-CoA + Acetyl-CoA <=> (S)-3-Hydroxy-3-methylglutaryl-CoA. (S)-3-Hydroxy-3-methylglutaryl-CoA + CoA <=> Acetyl-CoA + H2O + Acetoacetyl-CoA (R01978, EC 2.3.3.10). Catalysed by hydroxymethylglutaryl-CoA synthase: MFUL124B02_26255.
3) (S)-3-Hydroxy-3-methylglutaryl-CoA <=> (R)-Mevalonate. (R)-Mevalonate + CoA + 2 NADP+ <=> (S)-3-Hydroxy-3-methylglutaryl-CoA + 2 NADPH + 2 H+ (R02082, EC 1.1.1.34). Catalysed by hydroxymethylglutaryl-CoA reductase (NADPH): MFUL124B02_20210.
4) (R)-Mevalonate <=> (R)-5-Phosphomevalonate. ATP + (R)-Mevalonate <=> ADP + (R)-5-Phosphomevalonate (R02245, EC 2.7.1.36). Catalysed by mevalonate kinase: MFUL124B02_30005.
5) (R)-5-Phosphomevalonate <=> (R)-5-Diphosphomevalonate. ATP + (R)-5-Phosphomevalonate <=> ADP + (R)-5-Diphosphomevalonate (R03245, EC 2.7.4.2). Catalysed by phosphomevalonate kinase: MFUL124B02_29995.
6) (R)-5-Diphosphomevalonate <=> Isopentenyl diphosphate. ATP + (R)-5-Diphosphomevalonate <=> ADP + Orthophosphate + Isopentenyl diphosphate + CO2 (R01121, EC 4.1.1.33). Catalysed by diphosphomevalonate decarboxylase: MFUL124B02_30000.
7) Isopentenyl diphosphate <=> Dimethylallyl diphosphate (R01123, EC 5.3.3.2). Catalysed by isopentenyl-diphosphate Delta-isomerase: MFUL124B02_30015.

[UDP-MurNAc biosynthesis, Fru-6P => UDP-MurNAc (module M00995, complete in this genome)]
1) D-Fructose 6-phosphate <=> D-Glucosamine 6-phosphate. L-Glutamine + D-Fructose 6-phosphate <=> L-Glutamate + D-Glucosamine 6-phosphate (R00768, EC 2.6.1.16). Catalysed by glutamine---fructose-6-phosphate transaminase (isomerizing): MFUL124B02_07775, MFUL124B02_38380.
2) D-Glucosamine 6-phosphate <=> alpha-D-Glucosamine 1-phosphate. alpha-D-Glucosamine 1-phosphate <=> D-Glucosamine 6-phosphate (R02060, EC 5.4.2.10). Catalysed by phosphoglucosamine mutase: glmM (MFUL124B02_26600).
3) alpha-D-Glucosamine 1-phosphate <=> N-Acetyl-alpha-D-glucosamine 1-phosphate. Acetyl-CoA + alpha-D-Glucosamine 1-phosphate <=> CoA + N-Acetyl-alpha-D-glucosamine 1-phosphate (R05332, EC 2.3.1.157). Catalysed by bifunctional UDP-N-acetylglucosamine pyrophosphorylase / glucosamine-1-phosphate N-acetyltransferase: glmU (MFUL124B02_07770).
4) N-Acetyl-alpha-D-glucosamine 1-phosphate <=> UDP-N-acetyl-alpha-D-glucosamine. UTP + N-Acetyl-alpha-D-glucosamine 1-phosphate <=> Diphosphate + UDP-N-acetyl-alpha-D-glucosamine (R00416, EC 2.7.7.23). Catalysed by bifunctional UDP-N-acetylglucosamine pyrophosphorylase / glucosamine-1-phosphate N-acetyltransferase: glmU.
5) UDP-N-acetyl-alpha-D-glucosamine <=> UDP-N-acetyl-3-(1-carboxyvinyl)-D-glucosamine. Phosphoenolpyruvate + UDP-N-acetyl-alpha-D-glucosamine <=> UDP-N-acetyl-3-(1-carboxyvinyl)-D-glucosamine + Orthophosphate (R00660, EC 2.5.1.7). Catalysed by UDP-N-acetylglucosamine 1-carboxyvinyltransferase: MFUL124B02_29400.
6) UDP-N-acetyl-3-(1-carboxyvinyl)-D-glucosamine <=> UDP-N-acetylmuramate. UDP-N-acetylmuramate + NAD+ <=> UDP-N-acetyl-3-(1-carboxyvinyl)-D-glucosamine + NADH + H+ (R03191, EC 1.3.1.98). Catalysed by UDP-N-acetylmuramate dehydrogenase: MFUL124B02_32640. Alternatively: UDP-N-acetylmuramate + NADP+ <=> UDP-N-acetyl-3-(1-carboxyvinyl)-D-glucosamine + NADPH + H+ (R03192, EC 1.3.1.98). Catalysed by UDP-N-acetylmuramate dehydrogenase: MFUL124B02_32640.

[Tryptophan biosynthesis, chorismate => tryptophan (module M00023, complete in this genome)]
1) Chorismate <=> Anthranilate. Chorismate + Ammonia <=> Anthranilate + Pyruvate + H2O (R00985, EC 4.1.3.27). Catalysed by anthranilate synthase component I: MFUL124B02_35115; anthranilate synthase component II: MFUL124B02_35110. Alternatively: Chorismate + L-Glutamine <=> Anthranilate + Pyruvate + L-Glutamate (R00986, EC 4.1.3.27). Catalysed by anthranilate synthase component I: MFUL124B02_35115; anthranilate synthase component II: MFUL124B02_35110.
2) Anthranilate <=> N-(5-Phospho-D-ribosyl)anthranilate. N-(5-Phospho-D-ribosyl)anthranilate + Diphosphate <=> Anthranilate + 5-Phospho-alpha-D-ribose 1-diphosphate (R01073, EC 2.4.2.18). Catalysed by anthranilate phosphoribosyltransferase: trpD (MFUL124B02_35050).
3) N-(5-Phospho-D-ribosyl)anthranilate <=> 1-(2-Carboxyphenylamino)-1-deoxy-D-ribulose 5-phosphate (R03509, EC 5.3.1.24). Catalysed by phosphoribosylanthranilate isomerase: MFUL124B02_21935, MFUL124B02_35060; phosphoribosyl isomerase A: MFUL124B02_26030.
4) 1-(2-Carboxyphenylamino)-1-deoxy-D-ribulose 5-phosphate <=> Indoleglycerol phosphate. 1-(2-Carboxyphenylamino)-1-deoxy-D-ribulose 5-phosphate <=> Indoleglycerol phosphate + CO2 + H2O (R03508, EC 4.1.1.48). Catalysed by indole-3-glycerol phosphate synthase: MFUL124B02_35055.
5) Indoleglycerol phosphate <=> L-Tryptophan. L-Serine + Indoleglycerol phosphate <=> L-Tryptophan + D-Glyceraldehyde 3-phosphate + H2O (R02722, EC 4.2.1.20). Catalysed by tryptophan synthase alpha chain: MFUL124B02_35070; tryptophan synthase beta chain: MFUL124B02_35065.

[Glyoxylate cycle (module M00012, complete in this genome)]
1) Acetyl-CoA + Oxaloacetate <=> Citrate. Reaction R00351 (MFUL124B02_02460, MFUL124B02_23820), as in step 1 of module M00009.
2) Citrate <=> cis-Aconitate. Reaction R01325 (MFUL124B02_07675), as in step 2 of module M00009.
3) cis-Aconitate <=> Isocitrate. Reaction R01900 (MFUL124B02_07675), as in step 2 of module M00009.
4) Isocitrate <=> Glyoxylate. Isocitrate <=> Succinate + Glyoxylate (R00479, EC 4.1.3.1). Catalysed by isocitrate/methylisocitrate lyase: MFUL124B02_37260.
5) Acetyl-CoA + Glyoxylate <=> (S)-Malate. (S)-Malate + CoA <=> Acetyl-CoA + H2O + Glyoxylate (R00472, EC 2.3.3.9). Catalysed by malate synthase: MFUL124B02_37255.
6) (S)-Malate <=> Oxaloacetate. Reaction R00342 (MFUL124B02_23710), as in step 10 of module M00009.

[NAD biosynthesis, aspartate => quinolinate => NAD (module M00115, complete in this genome)]
1) L-Aspartate <=> Iminoaspartate. L-Aspartate + Oxygen <=> Iminoaspartate + Hydrogen peroxide (R00481, EC 1.4.3.16). Catalysed by L-aspartate oxidase: MFUL124B02_27925.
2) Iminoaspartate <=> Quinolinate. Quinolinate + 2 H2O + Orthophosphate <=> Iminoaspartate + Glycerone phosphate (R04292, EC 2.5.1.72). Catalysed by quinolinate synthase: MFUL124B02_16350.
3) Quinolinate <=> Nicotinate D-ribonucleotide. Reaction R03348 (MFUL124B02_27110), as in step 7 of module M00912.
4) Nicotinate D-ribonucleotide <=> Deamino-NAD+. Reaction R03005 (MFUL124B02_20245), as in step 8 of module M00912.
5) Deamino-NAD+ <=> NAD+. Reaction R00189 (nadE), as in step 9 of module M00912. Alternatively: Reaction R00257 (MFUL124B02_39505), as in step 9 of module M00912.

[Lycopene biosynthesis, geranylgeranyl-PP => lycopene (module M00097, complete in this genome)]
1) Geranylgeranyl diphosphate <=> Prephytoene diphosphate. 2 Geranylgeranyl diphosphate <=> Diphosphate + Prephytoene diphosphate (R02065, EC 2.5.1.32). Catalysed by 15-cis-phytoene synthase: MFUL124B02_05130.
2) Prephytoene diphosphate <=> 15-cis-Phytoene. Prephytoene diphosphate <=> Diphosphate + 15-cis-Phytoene (R04218, EC 2.5.1.32). Catalysed by 15-cis-phytoene synthase: MFUL124B02_05130.
3) 15-cis-Phytoene <=> 15,9'-dicis-Phytofluene. Reaction R09653. No gene is listed for this step.
4) 15,9'-dicis-Phytofluene <=> 9,15,9'-tricis-zeta-Carotene. Reaction R09654. No gene is listed for this step.
5) 9,15,9'-tricis-zeta-Carotene <=> 9,9'-dicis-zeta-Carotene. Reaction R09655. No gene is listed for this step.
6) 9,9'-dicis-zeta-Carotene <=> 7,9,9'-tricis-Neurosporene. Reaction R09656. No gene is listed for this step.
7) 7,9,9'-tricis-Neurosporene <=> 7,9,7',9'-tetracis-Lycopene. Reaction R09658. No gene is listed for this step.
8) 7,9,7',9'-tetracis-Lycopene <=> Lycopene. Reaction R07512. No gene is listed for this step.
9) From the product of step 2: 15-cis-Phytoene <=> all-trans-Phytofluene. 15-cis-Phytoene + Acceptor <=> all-trans-Phytofluene + Reduced acceptor (R09692, EC 1.3.99.28, 1.3.99.29, 1.3.99.31). Catalysed by phytoene desaturase: MFUL124B02_05125, MFUL124B02_20820, MFUL124B02_40030.
10) all-trans-Phytofluene <=> all-trans-zeta-Carotene. all-trans-Phytofluene + Acceptor <=> all-trans-zeta-Carotene + Reduced acceptor (R04787, EC 1.3.99.28, 1.3.99.29, 1.3.99.31). Catalysed by phytoene desaturase: MFUL124B02_05125, MFUL124B02_20820, MFUL124B02_40030.
11) all-trans-zeta-Carotene <=> all-trans-Neurosporene. all-trans-zeta-Carotene + Reduced acceptor + Oxygen <=> all-trans-Neurosporene + 2 H2O + Acceptor (R04798, EC 1.3.99.26, 1.3.99.28, 1.3.99.31). Catalysed by phytoene desaturase: MFUL124B02_05125, MFUL124B02_20820, MFUL124B02_40030.
12) all-trans-Neurosporene <=> Lycopene. all-trans-Neurosporene + Reduced acceptor + Oxygen <=> Lycopene + Acceptor + 2 H2O (R04800, EC 1.3.99.26, 1.3.99.31). Catalysed by phytoene desaturase: MFUL124B02_05125, MFUL124B02_20820, MFUL124B02_40030.

[Trehalose biosynthesis, D-glucose-1P => trehalose (module M00565, complete in this genome)]
1) D-Glucose 1-phosphate <=> ADP-glucose. ATP + D-Glucose 1-phosphate <=> Diphosphate + ADP-glucose (R00948, EC 2.7.7.27). Catalysed by glucose-1-phosphate adenylyltransferase: glgC (MFUL124B02_09065), glgC (MFUL124B02_38370).
2) ADP-glucose <=> Amylose. ADP-glucose + Amylose <=> ADP + Amylose (R02421, EC 2.4.1.21). Catalysed by starch synthase: MFUL124B02_07305.
3) Amylose <=> Starch (R02110, EC 2.4.1.18). Catalysed by 1,4-alpha-glucan branching enzyme: MFUL124B02_10030, MFUL124B02_22880, MFUL124B02_31735, MFUL124B02_37520; 1,4-alpha-glucan branching enzyme: MFUL124B02_18700.
4) Starch <=> Maltodextrin. Starch + n H2O <=> (n+1) Maltodextrin (R11261, EC 3.2.1.68). Catalysed by isoamylase: MFUL124B02_02615, MFUL124B02_09120, MFUL124B02_31830.
5) Maltodextrin <=> 1-alpha-D-[(1->4)-alpha-D-Glucosyl](n-1)-alpha-D-glucopyranoside (R01824, EC 5.4.99.15). Catalysed by (1->4)-alpha-D-glucan 1-alpha-D-glucosylmutase: MFUL124B02_09115.
6) 1-alpha-D-[(1->4)-alpha-D-Glucosyl](n-1)-alpha-D-glucopyranoside <=> alpha,alpha-Trehalose. 1-alpha-D-[(1->4)-alpha-D-Glucosyl](n-1)-alpha-D-glucopyranoside + H2O <=> alpha,alpha-Trehalose + Maltodextrin (R11256, EC 3.2.1.141). Catalysed by maltooligosyltrehalose trehalohydrolase: MFUL124B02_03045, MFUL124B02_12580.

[Pyrimidine deoxyribonucleotide biosynthesis, UDP => dTTP (module M00938, complete in this genome)]
1) UDP <=> dUDP. Reaction R02018 (MFUL124B02_18390, MFUL124B02_18395, MFUL124B02_30265, MFUL124B02_30270), as in step 7 of module M00053.
2) dUDP <=> dUTP. Reaction R02331 (MFUL124B02_23685), as in step 8 of module M00053.
3) dUTP <=> dUMP. dUTP + H2O <=> dUMP + Diphosphate (R02100, EC 3.6.1.23). Catalysed by dUTP diphosphatase: MFUL124B02_12740.
4) dUMP <=> dTMP. dUMP + 5,10-Methylenetetrahydrofolate <=> Dihydrofolate + dTMP (R02101, EC 2.1.1.45). Catalysed by thymidylate synthase: MFUL124B02_34565.
5) dTMP <=> dTDP. ATP + dTMP <=> ADP + dTDP (R02094, EC 2.7.4.9). Catalysed by dTMP kinase: MFUL124B02_16255, MFUL124B02_24355.
6) dTDP <=> dTTP. ATP + dTDP <=> ADP + dTTP (R02093, EC 2.7.4.6). Catalysed by nucleoside-diphosphate kinase: MFUL124B02_23685.

[Guanine ribonucleotide biosynthesis, IMP => GDP,GTP (module M00050, complete in this genome)]
1) IMP <=> Xanthosine 5'-phosphate. IMP + NAD+ + H2O <=> Xanthosine 5'-phosphate + NADH + H+ (R01130, EC 1.1.1.205). Catalysed by IMP dehydrogenase: MFUL124B02_22405.
2) Xanthosine 5'-phosphate <=> GMP. ATP + Xanthosine 5'-phosphate + Ammonia <=> AMP + Diphosphate + GMP (R01230, EC 6.3.5.2). Catalysed by GMP synthase (glutamine-hydrolysing): MFUL124B02_22085, guaA (MFUL124B02_22415), MFUL124B02_32815. Alternatively: ATP + Xanthosine 5'-phosphate + L-Glutamine + H2O <=> AMP + Diphosphate + GMP + L-Glutamate (R01231, EC 6.3.5.2). Catalysed by GMP synthase (glutamine-hydrolysing): MFUL124B02_22085, guaA, MFUL124B02_32815.
3) GMP <=> GDP. ATP + GMP <=> ADP + GDP (R00332, EC 2.7.4.8). Catalysed by guanylate kinase: MFUL124B02_28365.
4) GDP <=> GTP. ATP + GDP <=> ADP + GTP (R00330, EC 2.7.4.6). Catalysed by nucleoside-diphosphate kinase: MFUL124B02_23685.

[Pyrimidine ribonucleotide biosynthesis, UMP => UDP/UTP,CDP/CTP (module M00052, complete in this genome)]
1) UMP <=> UDP. ATP + UMP <=> ADP + UDP (R00158, EC 2.7.4.22). Catalysed by uridylate kinase: pyrH (MFUL124B02_31650).
2) UDP <=> UTP. ATP + UDP <=> ADP + UTP (R00156, EC 2.7.4.6). Catalysed by nucleoside-diphosphate kinase: MFUL124B02_23685.
3) UTP <=> CTP. ATP + UTP + Ammonia <=> ADP + Orthophosphate + CTP (R00571, EC 6.3.4.2). Catalysed by CTP synthase: pyrG (MFUL124B02_06395). Alternatively: ATP + UTP + L-Glutamine + H2O <=> ADP + Orthophosphate + CTP + L-Glutamate (R00573, EC 6.3.4.2). Catalysed by CTP synthase: pyrG.
4) CTP <=> CDP. ATP + CDP <=> ADP + CTP (R00570, EC 2.7.4.6). Catalysed by nucleoside-diphosphate kinase: MFUL124B02_23685.

[Coenzyme A biosynthesis, pantothenate => CoA (module M00120, complete in this genome)]
1) Pantothenate <=> D-4'-Phosphopantothenate. ATP + Pantothenate <=> ADP + D-4'-Phosphopantothenate (R03018, EC 2.7.1.33). Catalysed by type I pantothenate kinase: MFUL124B02_14765; type III pantothenate kinase: MFUL124B02_20435.
2) D-4'-Phosphopantothenate <=> (R)-4'-Phosphopantothenoyl-L-cysteine. CTP + D-4'-Phosphopantothenate + L-Cysteine <=> CMP + Diphosphate + (R)-4'-Phosphopantothenoyl-L-cysteine (R04231, EC 6.3.2.5). Catalysed by phosphopantothenoylcysteine decarboxylase / phosphopantothenate---cysteine ligase: MFUL124B02_26725.
3) (R)-4'-Phosphopantothenoyl-L-cysteine <=> Pantetheine 4'-phosphate. (R)-4'-Phosphopantothenoyl-L-cysteine <=> Pantetheine 4'-phosphate + CO2 (R03269, EC 4.1.1.36). Catalysed by phosphopantothenoylcysteine decarboxylase / phosphopantothenate---cysteine ligase: MFUL124B02_26725.
4) Pantetheine 4'-phosphate <=> Dephospho-CoA. ATP + Pantetheine 4'-phosphate <=> Diphosphate + Dephospho-CoA (R03035, EC 2.7.7.3). Catalysed by pantetheine-phosphate adenylyltransferase: coaD (MFUL124B02_24505), MFUL124B02_31725.
5) Dephospho-CoA <=> CoA. ATP + Dephospho-CoA <=> ADP + CoA (R00130, EC 2.7.1.24). Catalysed by dephospho-CoA kinase: MFUL124B02_18840.

[Biotin biosynthesis, pimeloyl-ACP/CoA => biotin (module M00123, complete in this genome)]
1) Pimeloyl-[acyl-carrier protein] <=> 8-Amino-7-oxononanoate. Pimeloyl-[acyl-carrier protein] + L-Alanine <=> 8-Amino-7-oxononanoate + Acyl-carrier protein + CO2 (R10124, EC 2.3.1.47). Catalysed by 8-amino-7-oxononanoate synthase: MFUL124B02_07155, MFUL124B02_22530.
2) New starting compound: Pimeloyl-CoA <=> 8-Amino-7-oxononanoate. Pimeloyl-CoA + L-Alanine <=> 8-Amino-7-oxononanoate + CoA + CO2 (R03210, EC 2.3.1.47). Catalysed by 8-amino-7-oxononanoate synthase: MFUL124B02_07155, MFUL124B02_22530.
3) 8-Amino-7-oxononanoate <=> 7,8-Diaminononanoate. S-Adenosyl-L-methionine + 8-Amino-7-oxononanoate <=> S-Adenosyl-4-methylthio-2-oxobutanoate + 7,8-Diaminononanoate (R03231, EC 2.6.1.62). Catalysed by adenosylmethionine---8-amino-7-oxononanoate aminotransferase: MFUL124B02_01860.
4) 7,8-Diaminononanoate <=> Dethiobiotin. ATP + 7,8-Diaminononanoate + CO2 <=> ADP + Orthophosphate + Dethiobiotin (R03182, EC 6.3.3.3). Catalysed by dethiobiotin synthetase: MFUL124B02_07160.
5) Dethiobiotin <=> Biotin. Dethiobiotin + Sulfur donor + 2 S-Adenosyl-L-methionine + 2 e- + 2 H+ <=> Biotin + 2 L-Methionine + 2 5'-Deoxyadenosine (R01078, EC 2.8.1.6). Catalysed by biotin synthase: MFUL124B02_07150.

[Glycogen biosynthesis, glucose-1P => glycogen/starch (module M00854, complete in this genome)]
1) D-Glucose 1-phosphate <=> UDP-glucose. UTP + D-Glucose 1-phosphate <=> Diphosphate + UDP-glucose (R00289, EC 2.7.7.9). Catalysed by UTP--glucose-1-phosphate uridylyltransferase: MFUL124B02_07985.
2) UDP-glucose <=> Amylose. UDP-glucose + Amylose <=> UDP + Amylose (R00292, EC 2.4.1.11). Catalysed by glycogen synthase: MFUL124B02_25405, MFUL124B02_27870.
3) From the substrate of step 1: D-Glucose 1-phosphate <=> ADP-glucose. Reaction R00948 (glgC), as in step 1 of module M00565.
4) ADP-glucose <=> Amylose. Reaction R02421 (MFUL124B02_07305), as in step 2 of module M00565.
5) Amylose <=> Starch. Reaction R02110 (MFUL124B02_10030, MFUL124B02_22880, MFUL124B02_31735, MFUL124B02_37520, MFUL124B02_18700), as in step 3 of module M00565.

[Molybdenum cofactor biosynthesis, GTP => molybdenum cofactor (module M00880, complete in this genome)]
1) GTP <=> (8S)-3',8-Cyclo-7,8-dihydroguanosine 5'-triphosphate. GTP + S-Adenosyl-L-methionine + Reduced acceptor <=> (8S)-3',8-Cyclo-7,8-dihydroguanosine 5'-triphosphate + 5'-Deoxyadenosine + L-Methionine + Acceptor (R09394, EC 4.1.99.22). Catalysed by GTP 3',8-cyclase: MFUL124B02_01755, MFUL124B02_26065.
2) (8S)-3',8-Cyclo-7,8-dihydroguanosine 5'-triphosphate <=> Precursor Z. (8S)-3',8-Cyclo-7,8-dihydroguanosine 5'-triphosphate + H2O <=> Precursor Z + Diphosphate (R11372, EC 4.6.1.17). Catalysed by cyclic pyranopterin monophosphate synthase: moaC (MFUL124B02_12130).
3) Precursor Z <=> Molybdopterin. Precursor Z + 2 Thiocarboxy-[sulfur-carrier protein] <=> Molybdopterin + 2 Sulfur-carrier protein (R09395, EC 2.8.1.12). Catalysed by MoaE-MoaD fusion protein: MFUL124B02_16175.
4) Molybdopterin <=> Adenylated molybdopterin. ATP + Molybdopterin <=> Diphosphate + Adenylated molybdopterin (R09726, EC 2.7.7.75). Catalysed by molybdopterin adenylyltransferase: MFUL124B02_17390.
5) Adenylated molybdopterin <=> Molybdoenzyme molybdenum cofactor. Adenylated molybdopterin + Molybdate <=> Molybdoenzyme molybdenum cofactor + AMP + H2O (R09735, EC 2.10.1.1). Catalysed by molybdopterin molybdotransferase: MFUL124B02_25950, MFUL124B02_42880.

[GDP-D-Rha4N biosynthesis, Fru-6P => GDP-D-Rha4N (module M01006, complete in this genome)]
1) D-Fructose 6-phosphate <=> D-Mannose 6-phosphate. D-Mannose 6-phosphate <=> D-Fructose 6-phosphate (R00772, EC 5.3.1.8). Catalysed by mannose-6-phosphate isomerase: MFUL124B02_23900.
2) D-Mannose 6-phosphate <=> D-Mannose 1-phosphate (R01818, EC 5.4.2.8). Catalysed by phosphomannomutase: MFUL124B02_33265; phosphomannomutase / phosphoglucomutase: MFUL124B02_37720.
3) D-Mannose 1-phosphate <=> GDP-mannose. GTP + D-Mannose 1-phosphate <=> Diphosphate + GDP-mannose (R00885, EC 2.7.7.13). Catalysed by mannose-1-phosphate guanylyltransferase: MFUL124B02_12575; mannose-1-phosphate guanylyltransferase: MFUL124B02_37730.
4) GDP-mannose <=> GDP-4-dehydro-6-deoxy-D-mannose. GDP-mannose <=> GDP-4-dehydro-6-deoxy-D-mannose + H2O (R00888, EC 4.2.1.47). Catalysed by GDPmannose 4,6-dehydratase: MFUL124B02_31575.
5) GDP-4-dehydro-6-deoxy-D-mannose <=> GDP-4-amino-4,6-dideoxy-alpha-D-mannose. GDP-4-amino-4,6-dideoxy-alpha-D-mannose + 2-Oxoglutarate <=> GDP-4-dehydro-6-deoxy-D-mannose + L-Glutamate (R10460, EC 2.6.1.102). Catalysed by perosamine synthetase: MFUL124B02_25500.

[Methionine degradation (module M00035, complete in this genome)]
1) L-Methionine <=> S-Adenosyl-L-methionine. Orthophosphate + Diphosphate + S-Adenosyl-L-methionine <=> ATP + L-Methionine + H2O (R00177, EC 2.5.1.6). Catalysed by S-adenosylmethionine synthetase: MFUL124B02_37780.
2) S-Adenosyl-L-methionine <=> S-Adenosyl-L-homocysteine. S-Adenosyl-L-methionine + DNA cytosine <=> S-Adenosyl-L-homocysteine + 5-Methylcytosine in DNA (R04858, EC 2.1.1.37). Catalysed by DNA (cytosine-5)-methyltransferase 1: MFUL124B02_17645.
3) S-Adenosyl-L-homocysteine <=> L-Homocysteine. S-Adenosyl-L-homocysteine + H2O <=> Adenosine + L-Homocysteine (R00192, EC 3.13.2.1). Catalysed by adenosylhomocysteinase: MFUL124B02_13750.
4) L-Serine + L-Homocysteine <=> L-Cystathionine. L-Serine + L-Homocysteine <=> L-Cystathionine + H2O (R01290, EC 4.2.1.22). Catalysed by cystathionine beta-synthase: MFUL124B02_12565.

[Adenine ribonucleotide biosynthesis, IMP => ADP,ATP (module M00049, complete in this genome)]
1) IMP <=> N6-(1,2-Dicarboxyethyl)-AMP. GTP + IMP + L-Aspartate <=> GDP + Orthophosphate + N6-(1,2-Dicarboxyethyl)-AMP (R01135, EC 6.3.4.4). Catalysed by adenylosuccinate synthase: MFUL124B02_14690, MFUL124B02_16465.
2) N6-(1,2-Dicarboxyethyl)-AMP <=> AMP. N6-(1,2-Dicarboxyethyl)-AMP <=> Fumarate + AMP (R01083, EC 4.3.2.2). Catalysed by adenylosuccinate lyase: MFUL124B02_12750.
3) AMP <=> ADP. ATP + AMP <=> 2 ADP (R00127, EC 2.7.4.3). Catalysed by adenylate kinase: MFUL124B02_25070.
4) ADP <=> ATP. ATP + NDP <=> ADP + Nucleoside triphosphate (R00331, EC 2.7.4.6). Catalysed by nucleoside-diphosphate kinase: MFUL124B02_23685.

[CMP-KDO biosynthesis, ribulose-5P => CMP-KDO (module M00063, complete in this genome)]
1) D-Ribulose 5-phosphate <=> D-Arabinose 5-phosphate. D-Arabinose 5-phosphate <=> D-Ribulose 5-phosphate (R01530, EC 5.3.1.13). Catalysed by arabinose-5-phosphate isomerase: MFUL124B02_34475.
2) D-Arabinose 5-phosphate <=> 3-Deoxy-D-manno-octulosonate 8-phosphate. 3-Deoxy-D-manno-octulosonate 8-phosphate + Orthophosphate <=> Phosphoenolpyruvate + D-Arabinose 5-phosphate + H2O (R03254, EC 2.5.1.55). Catalysed by 2-dehydro-3-deoxyphosphooctonate aldolase (KDO 8-P synthase): MFUL124B02_06390.
3) 3-Deoxy-D-manno-octulosonate 8-phosphate <=> 3-Deoxy-D-manno-octulosonate. 3-Deoxy-D-manno-octulosonate 8-phosphate + H2O <=> 3-Deoxy-D-manno-octulosonate + Orthophosphate (R03350, EC 3.1.3.45). Catalysed by 3-deoxy-D-manno-octulosonate 8-phosphate phosphatase (KDO 8-P phosphatase): MFUL124B02_02180, MFUL124B02_06385.
4) 3-Deoxy-D-manno-octulosonate <=> CMP-3-deoxy-D-manno-octulosonate. CTP + 3-Deoxy-D-manno-octulosonate <=> Diphosphate + CMP-3-deoxy-D-manno-octulosonate (R03351, EC 2.7.7.38). Catalysed by 3-deoxy-manno-octulosonate cytidylyltransferase (CMP-KDO synthetase): MFUL124B02_06415.

[C1-unit interconversion, prokaryotes (module M00140, complete in this genome)]
1) Tetrahydrofolate <=> 5,10-Methylenetetrahydrofolate. 5,10-Methylenetetrahydrofolate + Glycine + H2O <=> Tetrahydrofolate + L-Serine (R00945, EC 2.1.2.1). Catalysed by glycine hydroxymethyltransferase: MFUL124B02_28665.
2) 5,10-Methylenetetrahydrofolate <=> 5,10-Methenyltetrahydrofolate. 5,10-Methylenetetrahydrofolate + NADP+ <=> 5,10-Methenyltetrahydrofolate + NADPH (R01220, EC 1.5.1.5). Catalysed by methylenetetrahydrofolate dehydrogenase (NADP+) / methenyltetrahydrofolate cyclohydrolase: MFUL124B02_18900, MFUL124B02_27310.
3) 5,10-Methenyltetrahydrofolate <=> 10-Formyltetrahydrofolate. 5,10-Methenyltetrahydrofolate + H2O <=> 10-Formyltetrahydrofolate + H+ (R01655, EC 3.5.4.9). Catalysed by methylenetetrahydrofolate dehydrogenase (NADP+) / methenyltetrahydrofolate cyclohydrolase: MFUL124B02_18900, MFUL124B02_27310.
4) 10-Formyltetrahydrofolate <=> Tetrahydrofolate. Tetrahydrofolate + Formate + ATP <=> ADP + Orthophosphate + 10-Formyltetrahydrofolate (R00943, EC 6.3.4.3). Catalysed by formate--tetrahydrofolate ligase: MFUL124B02_01020.

[Assimilatory sulfate reduction, sulfate => H2S (module M00176, complete in this genome)]
1) Sulfate <=> Adenylyl sulfate. ATP + Sulfate <=> Diphosphate + Adenylyl sulfate (R00529, EC 2.7.7.4). Catalysed by sulfate adenylyltransferase subunit 1: MFUL124B02_14820; sulfate adenylyltransferase subunit 2: MFUL124B02_14825, MFUL124B02_24120.
2) Adenylyl sulfate <=> 3'-Phosphoadenylyl sulfate. ATP + Adenylyl sulfate <=> ADP + 3'-Phosphoadenylyl sulfate (R00509, EC 2.7.1.25). Catalysed by adenylylsulfate kinase: MFUL124B02_20775.
3) 3'-Phosphoadenylyl sulfate <=> Sulfite. Thioredoxin + 3'-Phosphoadenylyl sulfate <=> Thioredoxin disulfide + Sulfite + Adenosine 3',5'-bisphosphate (R02021, EC 1.8.4.8). Catalysed by phosphoadenosine phosphosulfate reductase: MFUL124B02_14840.
4) Sulfite <=> Hydrogen sulfide. Hydrogen sulfide + 3 NADP+ + 3 H2O <=> Sulfite + 3 NADPH + 3 H+ (R00858, EC 1.8.1.2). Catalysed by sulfite reductase (NADPH) flavoprotein alpha-component: MFUL124B02_14815; sulfite reductase (NADPH) hemoprotein beta-component: MFUL124B02_14810.

[Glycine cleavage system (module M00621, complete in this genome)]
1) Glycine + Lipoylprotein <=> [Protein]-S8-aminomethyldihydrolipoyllysine + CO2 (R03425, EC 1.4.4.2). Catalysed by glycine cleavage system P protein (glycine dehydrogenase): MFUL124B02_18970.
2) [Protein]-S8-aminomethyldihydrolipoyllysine + Tetrahydrofolate <=> Dihydrolipoylprotein + 5,10-Methylenetetrahydrofolate + Ammonia (R04125, EC 2.1.2.10). Catalysed by glycine cleavage system T protein (aminomethyltransferase): MFUL124B02_18960.
3) Dihydrolipoylprotein <=> Lipoylprotein. Dihydrolipoylprotein + NAD+ <=> Lipoylprotein + NADH + H+ (R03815, EC 1.8.1.4). Catalysed by dihydrolipoyl dehydrogenase: MFUL124B02_25995.
4) From the substrate of step 2: Glycine + Tetrahydrofolate <=> Ammonia + 5,10-Methylenetetrahydrofolate. Glycine + Tetrahydrofolate + NAD+ <=> 5,10-Methylenetetrahydrofolate + Ammonia + CO2 + NADH + H+ (R01221, EC 1.4.1.27). Catalysed by glycine cleavage system P protein (glycine dehydrogenase): MFUL124B02_18970; dihydrolipoyl dehydrogenase: MFUL124B02_25995; glycine cleavage system T protein (aminomethyltransferase): MFUL124B02_18960; glycine cleavage system H protein: MFUL124B02_18965.

[Fatty acid biosynthesis, initiation (module M00082, complete in this genome)]
1) Acetyl-CoA <=> Malonyl-CoA. ATP + Acetyl-CoA + HCO3- <=> ADP + Orthophosphate + Malonyl-CoA (R00742, EC 6.4.1.2). Catalysed by acetyl-CoA carboxylase, biotin carboxylase subunit: MFUL124B02_06515, MFUL124B02_33505; acetyl-CoA carboxylase carboxyl transferase subunit alpha: MFUL124B02_20880; acetyl-CoA carboxylase carboxyl transferase subunit beta: MFUL124B02_16980; acetyl-CoA carboxylase biotin carboxyl carrier protein: MFUL124B02_33510.
2) Malonyl-CoA <=> Malonyl-[acyl-carrier protein]. Malonyl-CoA + Acyl-carrier protein <=> CoA + Malonyl-[acyl-carrier protein] (R01626, EC 2.3.1.39). Catalysed by [acyl-carrier-protein] S-malonyltransferase: MFUL124B02_28690.
3) From the substrate of step 1: Acetyl-CoA <=> Acetyl-[acyl-carrier protein]. Reaction R01624. No gene is listed for this step.
4) Acetyl-[acyl-carrier protein] + Malonyl-[acyl-carrier protein] <=> Acetoacetyl-[acp]. Acetyl-[acyl-carrier protein] + Malonyl-[acyl-carrier protein] <=> Acetoacetyl-[acp] + CO2 + Acyl-carrier protein (R04355, EC 2.3.1.179, 2.3.1.41). Catalysed by 3-oxoacyl-[acyl-carrier-protein] synthase I: MFUL124B02_17805, MFUL124B02_26430; 3-oxoacyl-[acyl-carrier-protein] synthase II: MFUL124B02_13405, MFUL124B02_17790, MFUL124B02_24095, MFUL124B02_28675, MFUL124B02_29725, MFUL124B02_34120.
* Alternative to steps 3-4: Acetyl-CoA + Malonyl-[acyl-carrier protein] <=> Acetoacetyl-[acp]. Acetyl-CoA + Malonyl-[acyl-carrier protein] <=> Acetoacetyl-[acp] + CoA + CO2 (R10707, EC 2.3.1.180). Catalysed by 3-oxoacyl-[acyl-carrier-protein] synthase III: MFUL124B02_01285, MFUL124B02_04830, MFUL124B02_30920, MFUL124B02_42030, MFUL124B02_42480.

[dTDP-L-Rha biosynthesis, Glc-1P => dTDP-L-Rha (module M00793, complete in this genome)]
1) D-Glucose 1-phosphate <=> dTDP-glucose. dTTP + D-Glucose 1-phosphate <=> Diphosphate + dTDP-glucose (R02328, EC 2.7.7.24). Catalysed by glucose-1-phosphate thymidylyltransferase: MFUL124B02_27850.
2) dTDP-glucose <=> dTDP-4-oxo-6-deoxy-D-glucose. dTDP-glucose <=> dTDP-4-oxo-6-deoxy-D-glucose + H2O (R06513, EC 4.2.1.46). Catalysed by dTDP-glucose 4,6-dehydratase: MFUL124B02_23885, MFUL124B02_27860.
3) dTDP-4-oxo-6-deoxy-D-glucose <=> dTDP-4-dehydro-beta-L-rhamnose (R06514, EC 5.1.3.13). Catalysed by dTDP-4-dehydrorhamnose 3,5-epimerase: MFUL124B02_27845.
4) dTDP-4-dehydro-beta-L-rhamnose <=> dTDP-L-rhamnose. dTDP-L-rhamnose + NADP+ <=> dTDP-4-dehydro-beta-L-rhamnose + NADPH + H+ (R02777, EC 1.1.1.133). Catalysed by dTDP-4-dehydrorhamnose reductase: MFUL124B02_00210, MFUL124B02_27855.

[Lipoic acid biosynthesis, plants and bacteria, octanoyl-ACP => dihydrolipoyl-E2/H (module M00881, complete in this genome)]
1) Octanoyl-[acp] <=> [Lipoyl-carrier protein E2]-N6-octanoyl-L-lysine. Octanoyl-[acp] + Lipoyl-carrier protein E2 <=> [Lipoyl-carrier protein E2]-N6-octanoyl-L-lysine + Acyl-carrier protein (R12427, EC 2.3.1.181). Catalysed by lipoyl(octanoyl) transferase: MFUL124B02_25970.
2) [Lipoyl-carrier protein E2]-N6-octanoyl-L-lysine <=> Enzyme N6-(dihydrolipoyl)lysine. [Lipoyl-carrier protein E2]-N6-octanoyl-L-lysine + [Fe-S] cluster scaffold protein carrying a [4Fe-4S]2+ cluster + 2 S-Adenosyl-L-methionine + 2 Reduced [2Fe-2S] ferredoxin + 8 H+ <=> Enzyme N6-(dihydrolipoyl)lysine + [Fe-S] cluster scaffold protein + 2 Hydrogen sulfide + 4 Fe2+ + 2 L-Methionine + 2 5'-Deoxyadenosine + 2 Oxidized [2Fe-2S] ferredoxin (R12423, EC 2.8.1.8). Catalysed by lipoyl synthase: MFUL124B02_25990.
3) From the substrate of step 1: Octanoyl-[acp] <=> [Glycine cleavage system H]-N6-octanoyl-L-lysine. Octanoyl-[acp] + Glycine cleavage system H <=> [Glycine cleavage system H]-N6-octanoyl-L-lysine + Acyl-carrier protein (R12428, EC 2.3.1.181). Catalysed by lipoyl(octanoyl) transferase: MFUL124B02_25970.
4) [Glycine cleavage system H]-N6-octanoyl-L-lysine <=> Dihydrolipoylprotein. [Glycine cleavage system H]-N6-octanoyl-L-lysine + [Fe-S] cluster scaffold protein carrying a [4Fe-4S]2+ cluster + 2 S-Adenosyl-L-methionine + 2 Reduced [2Fe-2S] ferredoxin + 8 H+ <=> Dihydrolipoylprotein + [Fe-S] cluster scaffold protein + 2 Hydrogen sulfide + 4 Fe2+ + 2 L-Methionine + 2 5'-Deoxyadenosine + 2 Oxidized [2Fe-2S] ferredoxin (R12424, EC 2.8.1.8). Catalysed by lipoyl synthase: MFUL124B02_25990.

[Hydroxyproline degradation, trans-4-hydroxy-L-proline => 2-oxoglutarate (module M00948, complete in this genome)]
1) Hydroxyproline <=> cis-4-Hydroxy-D-proline (R03296, EC 5.1.1.8). Catalysed by 4-hydroxyproline epimerase: MFUL124B02_04405.
2) cis-4-Hydroxy-D-proline <=> 1-Pyrroline-4-hydroxy-2-carboxylate. cis-4-Hydroxy-D-proline + Acceptor <=> 1-Pyrroline-4-hydroxy-2-carboxylate + Reduced acceptor (R11428, EC 1.5.99.-). Catalysed by D-hydroxyproline dehydrogenase subunit beta: MFUL124B02_04410; D-hydroxyproline dehydrogenase subunit alpha: MFUL124B02_04420; D-hydroxyproline dehydrogenase subunit gamma: MFUL124B02_04415.
3) 1-Pyrroline-4-hydroxy-2-carboxylate <=> 2,5-Dioxopentanoate. 1-Pyrroline-4-hydroxy-2-carboxylate + H2O <=> 2,5-Dioxopentanoate + Ammonia (R02280, EC 3.5.4.22). Catalysed by 1-pyrroline-4-hydroxy-2-carboxylate deaminase: MFUL124B02_04425.
